Valine, leucine and isoleucine biosynthesis - Streptococcus sp. A12
KEGG pathway stra00290
Organism: Streptococcus sp. A12 (Prokaryotes > Bacteria > Bacilli > Streptococcus)
Derived from the reference map by orthology, which does not show that the pathway is active here.
Class: Metabolism > Amino acid metabolism

[Valine/isoleucine biosynthesis, pyruvate => valine / 2-oxobutanoate => isoleucine (module M00019, complete in this genome)]
1. Pyruvate => (S)-2-Acetolactate. (S)-2-Acetolactate + CO2 <=> 2 Pyruvate (R00226, EC 2.2.1.6). Catalysed by acetolactate synthase I/II/III large subunit: ATM98_08625; acetolactate synthase I/III small subunit: ATM98_08630.
2. (S)-2-Acetolactate <=> 3-Hydroxy-3-methyl-2-oxobutanoic acid (R05071, EC 1.1.1.86). Catalysed by ketol-acid reductoisomerase: ATM98_08635.
3. 3-Hydroxy-3-methyl-2-oxobutanoic acid <=> (R)-2,3-Dihydroxy-3-methylbutanoate. (R)-2,3-Dihydroxy-3-methylbutanoate + NADP+ <=> 3-Hydroxy-3-methyl-2-oxobutanoic acid + NADPH + H+ (R04440, EC 1.1.1.86). Catalysed by ketol-acid reductoisomerase: ATM98_08635.
Alternative to steps 2-3: (S)-2-Acetolactate => (R)-2,3-Dihydroxy-3-methylbutanoate. (R)-2,3-Dihydroxy-3-methylbutanoate + NADP+ <=> (S)-2-Acetolactate + NADPH + H+ (R04439, EC 1.1.1.86). Catalysed by ketol-acid reductoisomerase: ATM98_08635.
4. (R)-2,3-Dihydroxy-3-methylbutanoate => 3-Methyl-2-oxobutanoic acid. (R)-2,3-Dihydroxy-3-methylbutanoate <=> 3-Methyl-2-oxobutanoic acid + H2O (R04441, EC 4.2.1.9). Catalysed by dihydroxy-acid dehydratase: ATM98_07430.
5. 3-Methyl-2-oxobutanoic acid => L-Valine. L-Valine + 2-Oxoglutarate <=> 3-Methyl-2-oxobutanoic acid + L-Glutamate (R01214, EC 2.6.1.42). Catalysed by branched-chain amino acid aminotransferase: ATM98_02195.
6. New starting compound: 2-Oxobutanoate => (S)-2-Aceto-2-hydroxybutanoate. Pyruvate + 2-Oxobutanoate <=> (S)-2-Aceto-2-hydroxybutanoate + CO2 (R08648, EC 2.2.1.6). Catalysed by acetolactate synthase I/II/III large subunit: ATM98_08625; acetolactate synthase I/III small subunit: ATM98_08630.
7. (S)-2-Aceto-2-hydroxybutanoate <=> (R)-3-Hydroxy-3-methyl-2-oxopentanoate (R05069, EC 1.1.1.86). Catalysed by ketol-acid reductoisomerase: ATM98_08635.
8. (R)-3-Hydroxy-3-methyl-2-oxopentanoate <=> (R)-2,3-Dihydroxy-3-methylpentanoate. (R)-2,3-Dihydroxy-3-methylpentanoate + NADP+ <=> (R)-3-Hydroxy-3-methyl-2-oxopentanoate + NADPH + H+ (R05068, EC 1.1.1.86). Catalysed by ketol-acid reductoisomerase: ATM98_08635.
9. (R)-2,3-Dihydroxy-3-methylpentanoate => (S)-3-Methyl-2-oxopentanoic acid. (R)-2,3-Dihydroxy-3-methylpentanoate <=> (S)-3-Methyl-2-oxopentanoic acid + H2O (R05070, EC 4.2.1.9). Catalysed by dihydroxy-acid dehydratase: ATM98_07430.
10. (S)-3-Methyl-2-oxopentanoic acid => L-Isoleucine. L-Isoleucine + 2-Oxoglutarate <=> (S)-3-Methyl-2-oxopentanoic acid + L-Glutamate (R02199, EC 2.6.1.42). Catalysed by branched-chain amino acid aminotransferase: ATM98_02195.

[Leucine biosynthesis, 2-oxoisovalerate => 2-oxoisocaproate (module M00432, complete in this genome)]
1. 3-Methyl-2-oxobutanoic acid + Acetyl-CoA => alpha-Isopropylmalate. alpha-Isopropylmalate + CoA <=> Acetyl-CoA + 3-Methyl-2-oxobutanoic acid + H2O (R01213, EC 2.3.3.13). Catalysed by 2-isopropylmalate synthase: ATM98_02125.
2. alpha-Isopropylmalate <=> (2R,3S)-3-Isopropylmalate. alpha-Isopropylmalate <=> 2-Isopropylmaleate + H2O (R03968, EC 4.2.1.33). Catalysed by 3-isopropylmalate/(R)-2-methylmalate dehydratase large subunit: ATM98_02140; 3-isopropylmalate/(R)-2-methylmalate dehydratase small subunit: ATM98_02145. Then: (2R,3S)-3-Isopropylmalate <=> 2-Isopropylmaleate + H2O (R04001, EC 4.2.1.33). Catalysed by 3-isopropylmalate/(R)-2-methylmalate dehydratase large subunit: ATM98_02140; 3-isopropylmalate/(R)-2-methylmalate dehydratase small subunit: ATM98_02145.
3. (2R,3S)-3-Isopropylmalate => 4-Methyl-2-oxopentanoate. (2R,3S)-3-Isopropylmalate + NAD+ <=> (2S)-2-Isopropyl-3-oxosuccinate + NADH + H+ (R04426, EC 1.1.1.85). Catalysed by 3-isopropylmalate dehydrogenase: ATM98_02130. Then: 4-Methyl-2-oxopentanoate + CO2 <=> (2S)-2-Isopropyl-3-oxosuccinate (R01652). Non-enzymatic.

[Isoleucine biosynthesis, pyruvate => 2-oxobutanoate (module M00535, partly present)]
1. Pyruvate => (R)-2-Methylmalate. Reaction R07399. No gene is listed for this step.
2. (R)-2-Methylmalate => 2-Methylmaleate. (R)-2-Methylmalate <=> 2-Methylmaleate + H2O (R03896, EC 4.2.1.35). Catalysed by 3-isopropylmalate/(R)-2-methylmalate dehydratase large subunit: ATM98_02140; 3-isopropylmalate/(R)-2-methylmalate dehydratase small subunit: ATM98_02145.
3. 2-Methylmaleate => D-erythro-3-Methylmalate. 2-Methylmaleate + H2O <=> D-erythro-3-Methylmalate (R03898, EC 4.2.1.35). Catalysed by 3-isopropylmalate/(R)-2-methylmalate dehydratase large subunit: ATM98_02140; 3-isopropylmalate/(R)-2-methylmalate dehydratase small subunit: ATM98_02145.
4. D-erythro-3-Methylmalate => 2-Oxobutanoate. 2-Oxobutanoate + CO2 + NADH + H+ <=> D-erythro-3-Methylmalate + NAD+ (R00994, EC 1.1.1.85). Catalysed by 3-isopropylmalate dehydrogenase: ATM98_02130.

[Further reactions]
L-Threonine => 2-Oxobutanoate. L-Threonine <=> 2-Oxobutanoate + Ammonia (R00996, EC 4.3.1.19). Catalysed by threonine dehydratase: ATM98_08640.
3-Methyl-2-oxobutanoic acid <=> L-Valine. L-Valine + Pyruvate <=> 3-Methyl-2-oxobutanoic acid + L-Alanine (R01215, EC 2.6.1.66). Catalysed by alanine-synthesizing transaminase: ATM98_05025.
L-Leucine <=> 4-Methyl-2-oxopentanoate. L-Leucine + 2-Oxoglutarate <=> 4-Methyl-2-oxopentanoate + L-Glutamate (R01090, EC 2.6.1.42). Catalysed by branched-chain amino acid aminotransferase: ATM98_02195.

[Compounds on the reference map, across all species]
Pyruvate; Acetyl-CoA; 2-Oxobutanoate; L-Leucine; 3-Methyl-2-oxobutanoic acid; L-Valine; L-Threonine; 4-Methyl-2-oxopentanoate; L-Isoleucine; (S)-3-Methyl-2-oxopentanoic acid; 2-Methylmaleate; alpha-Isopropylmalate; (R)-2-Methylmalate; 2-Isopropylmaleate; 3-Hydroxy-3-methyl-2-oxobutanoic acid; (2S)-2-Isopropyl-3-oxosuccinate; (R)-2,3-Dihydroxy-3-methylbutanoate; (2R,3S)-3-Isopropylmalate; (S)-2-Aceto-2-hydroxybutanoate; (R)-2,3-Dihydroxy-3-methylpentanoate; (S)-2-Acetolactate; D-erythro-3-Methylmalate; (R)-3-Hydroxy-3-methyl-2-oxopentanoate

[Modules complete in this genome]
Valine/isoleucine biosynthesis, pyruvate => valine / 2-oxobutanoate => isoleucine (M00019)
Isoleucine biosynthesis, threonine => 2-oxobutanoate => isoleucine (M00570)
Leucine biosynthesis, 2-oxoisovalerate => 2-oxoisocaproate (M00432)

[Related pathways]
Glycine, serine and threonine metabolism; Valine, leucine and isoleucine degradation; Pyruvate metabolism
